# Streptomycin biosynthesis - Azoarcus sp. CIB
KEGG pathway azi00521
Organism: Azoarcus sp. CIB (Prokaryotes > Bacteria > Betaproteobacteria > Azoarcus)
The steps and any description are KEGG's general ones. This genome's genes are matched to them by orthology.
Class: Metabolism > Biosynthesis of other secondary metabolites

Streptomycin is an aminocyclitol-aminoglycoside antibiotic produced by Streptomyces griseus. Streptomycin consists of aminocyclitol (streptidine), 6-deoxyhexose (streptose), and N-methyl-L-glucosamine moieties, which are formed by independent biosynthetic pathways. All of the moieties are derived from D-glucose. The streptidine moiety is synthesized via myo-inositol, which is then oxidized at C-1 and transaminated to give scyllo-inosamine. After phosphorylation, the compound is transamidinated by arginine. The same procedure is repeated at the C-3 position. The streptose moiety is made from D-glucose via a dTDP-glucose pathway. The exact biosynthetic route for the N-methyl-L-glucosamine moiety is unknown, though the biosynthetic gene cluster have been proposed.

## dTDP-L-Rha biosynthesis, Glc-1P => dTDP-L-Rha (module M00793, complete in this genome)
(1) D-Glucose 1-phosphate => dTDP-glucose. dTTP + D-Glucose 1-phosphate <=> Diphosphate + dTDP-glucose (R02328, EC 2.7.7.24). Catalysed by glucose-1-phosphate thymidylyltransferase: AzCIB_4175.
(2) dTDP-glucose => dTDP-4-oxo-6-deoxy-D-glucose. dTDP-glucose <=> dTDP-4-oxo-6-deoxy-D-glucose + H2O (R06513, EC 4.2.1.46). Catalysed by dTDP-glucose 4,6-dehydratase: AzCIB_4176.
(3) dTDP-4-oxo-6-deoxy-D-glucose <=> dTDP-4-dehydro-beta-L-rhamnose (R06514, EC 5.1.3.13). Catalysed by dTDP-4-dehydrorhamnose 3,5-epimerase: AzCIB_4174.
(4) dTDP-4-dehydro-beta-L-rhamnose => dTDP-L-rhamnose. dTDP-L-rhamnose + NADP+ <=> dTDP-4-dehydro-beta-L-rhamnose + NADPH + H+ (R02777, EC 1.1.1.133). Catalysed by dTDP-4-dehydrorhamnose reductase: AzCIB_4173.

## Further reactions
D-Glucose 1-phosphate <=> D-Glucose 6-phosphate (R08639, EC 5.4.2.2). Catalysed by phosphomannomutase / phosphoglucomutase: AzCIB_0901.
1D-myo-Inositol 3-phosphate => myo-Inositol. 1D-myo-Inositol 3-phosphate + H2O <=> myo-Inositol + Orthophosphate (R01187, EC 3.1.3.25). Catalysed by myo-inositol-1(or 4)-monophosphatase: AzCIB_0855, AzCIB_2776.
D-Glucose => D-Glucose 6-phosphate. ATP + D-Glucose <=> ADP + D-Glucose 6-phosphate (R00299, EC 2.7.1.2). Catalysed by glucokinase: AzCIB_1304.

## Compounds on the reference map, across all species
D-Glucose; D-Glucose 6-phosphate; D-Glucose 1-phosphate; myo-Inositol; Streptomycin; dTDP-4-dehydro-beta-L-rhamnose; 2,4,6/3,5-Pentahydroxycyclohexanone; dTDP-glucose; Streptidine 6-phosphate; Streptomycin 6-phosphate; 1-Amino-1-deoxy-scyllo-inositol; Dihydrostreptomycin 6-phosphate; 1-Amino-1-deoxy-scyllo-inositol 4-phosphate; 1-Guanidino-1-deoxy-scyllo-inositol 4-phosphate; 1D-1-Guanidino-3-amino-1,3-dideoxy-scyllo-inositol; dTDP-L-rhamnose; dTDP-L-dihydrostreptose; 1D-myo-Inositol 3-phosphate; 1-Guanidino-1-deoxy-scyllo-inositol; 1D-1-Guanidino-1-deoxy-3-dehydro-scyllo-inositol; O-(1->4)-alpha-L-Dihydrostreptosyl-streptidine 6-phosphate; NDP-N-methyl-L-glucosamine; N1-Amidinostreptamine 6-phosphate; dTDP-4-oxo-6-deoxy-D-glucose

## Modules complete in this genome
dTDP-L-Rha biosynthesis, Glc-1P => dTDP-L-Rha (M00793)

## Related pathways
Polyketide sugar unit biosynthesis
